BPE_RA1 (Devlin-Moyer/macaw): Nicotinate and nicotinamide metabolism
Organism: an organism or community that the file does not name
21 reactions and 22 genes.

- H2O + NAD+ ⇌ AMP + Nicotinamide D-ribonucleotide in the system. NAD+ phosphohydrolase (EC 3.6.1.9, 3.6.1.22), encoded by BP3711.
- ATP + Nicotinamide D-ribonucleotide ⇌ NAD+ + Diphosphate in the system. ATP:nicotinamide-nucleotide adenylyltransferase (EC 2.7.7.1, 2.7.7.18), encoded by BP2311.
- H2O + Nicotinamide D-ribonucleotide → Ammonia + Nicotinate D-ribonucleotide in the system. nicotinamide-D-ribonucleotide amidohydrolase (EC 3.5.1.42), encoded by BP3489.
- ADP + Orthophosphate + Diphosphate + Nicotinate D-ribonucleotide ⇌ H2O + ATP + H+ + 5-Phospho-alpha-D-ribose 1-diphosphate + Nicotinate in the system. 5-phospho-alpha-D-ribose 1-diphosphate:nicotinate ligase (ADP, diphosphate-forming) (EC 6.3.4.21), encoded by BP3583.
- CO2 + Diphosphate + Nicotinate D-ribonucleotide ⇌ 5-Phospho-alpha-D-ribose 1-diphosphate + Quinolinate in the system. Nicotinate-nucleotide:pyrophosphate phosphoribosyltransferase (carboxylating) (EC 2.4.2.19), encoded by BP3725.
- H2O + Nicotinate + 2 Ferricytochrome ⇌ 2 H+ + 2 Ferrocytochrome + 6-Hydroxynicotinate in the system. nicotinate:cytochrome 6-oxidoreductase (hydroxylating) (EC 1.17.2.1), encoded by BP1953 or BP2126 or BP0692.
- NADH + Oxygen + H+ + 6-Hydroxynicotinate ⇌ H2O + NAD+ + CO2 + 2,5-Dihydroxypyridine in the system. 6-hydroxynicotinate,NADH:oxygen oxidoreductase (3-hydroxylating, decarboxylating) (EC 1.14.13.114), encoded by BP1954.
- Oxygen + 2,5-Dihydroxypyridine ⇌ N-Formylmaleamic acid in the system. 2,5-dihydroxypyridine:oxygen 5,6-oxidoreductase (EC 1.13.11.9), encoded by BP0581 or BP1957.
- H2O + Deamino-NAD+ ⇌ AMP + Nicotinate D-ribonucleotide in the system. Deamino-NAD+ nucleotidohydrolase (EC 3.6.1.9, 3.6.1.22), encoded by BP3711.
- ATP + Nicotinate D-ribonucleotide ⇌ Diphosphate + Deamino-NAD+ in the system. ATP:nicotinamide-nucleotide adenylyltransferase (EC 2.7.7.1, 2.7.7.18), encoded by BP2311.
- H2O + ATP + L-Glutamine + Deamino-NAD+ ⇌ NAD+ + Diphosphate + AMP + L-Glutamate in the system. Deamido-NAD+:L-glutamine amido-ligase (AMP-forming) (EC 6.3.5.1), encoded by BP2700.
- H2O + Nicotinate D-ribonucleotide → Orthophosphate + Nicotinate D-ribonucleoside in the system. nicotinate D-ribonucleotide phosphohydrolase (EC 3.1.3.5, 3.1.3.-), encoded by BP1719.
- H2O + Nicotinamide D-ribonucleotide → Orthophosphate + Nicotinamide-beta-riboside in the system. nicotinamide ribonucleotide phosphohydrolase (EC 3.1.3.5, 3.1.3.-), encoded by BP1719.
- ATP + NAD+ ⇌ NADP+ + ADP in the system. ATP:NAD+ 2'-phosphotransferase (EC 2.7.1.23), encoded by BP2505.
- NAD+ + NADPH ⇌ NADH + NADP+ in the system. NADPH:NAD+ oxidoreductase (EC 1.6.1.1, 1.6.1.2, 1.6.1.3), encoded by BP2897.
- (2R,3S)-2,3-Dimethylmalate ⇌ Pyruvate + Propanoate in the system. 2,3-dimethylmalate pyruvate-lyase (EC 4.1.3.32), encoded by BP0718.
- Methylitaconate ⇌ 2,3-Dimethylmaleate in the system. methylitaconate Delta2-Delta3-isomerase (EC 5.3.3.6), encoded by BP0922.
- Ammonia + Maleic acid ⇌ H2O + Maleamate in the system. maleamate amidohydrolase (EC 3.5.1.107), encoded by BP0582 or BP1958.
- NADP+ + L-Aspartate ⇌ NADPH + H+ + Iminoaspartate in the system. L-aspartate:NADP+ oxidoreductase (deaminating) (EC 1.4.1.21), encoded by BP1922 or BP0567.
- NAD+ + L-Aspartate ⇌ NADH + H+ + Iminoaspartate in the system. L-aspartate:NAD+ oxidoreductase (deaminating) (EC 1.4.1.21), encoded by BP1922 or BP0567.
- H2O + Acceptor + 3-Succinoylpyridine ⇌ Reduced acceptor + 6-Hydroxy-3-succinoylpyridine in the system. R11179 (EC 1.5.99.-), encoded by BP0592.

Genes: BP3711, BP2505, BP2897, BP2311, BP2700, BP0718, BP3583, BP3489, BP1719, BP0922, BP3725, BP0582, BP1958, BP1922, BP0567, BP1954, BP0581, BP1957, BP1953, BP2126, BP0692, BP0592